One subsystem of 97253.0 (lanl/friendlyNets), a genome-scale metabolic model of Eubacterium plexicaudatum: 12 reactions and 30 genes.
The model file names no subsystems; reactions are grouped by the subsystem or pathway that their identifiers have in BiGG, VMH, KEGG or MetaCyc, so a group may be only a fragment of its pathway.

1. L-Aspartic acid:oxygen oxidoreductase (deaminating), EC 1.4.3.16, 1.4.3.2
   O2 + H2O + L-Aspartate -> NH3 + H2O2 + Oxaloacetate  (cytosol)
   Genes: KAI4451755.1

2. L-Aspartate:2-oxoglutarate aminotransferase, EC 2.6.1.1
   2-Oxoglutarate + L-Aspartate <-> L-Glutamate + Oxaloacetate  (cytosol)
   Genes: KAI4448684.1 or KAI4448034.1 or KAI4448684.1 or KAI4450155.1

3. L-glutamine:D-fructose-6-phosphate isomerase (deaminating), EC 2.6.1.16
   L-Glutamine + D-fructose-6-phosphate <-> L-Glutamate + D-Glucosamine phosphate  (cytosol)
   Genes: KAI4452419.1

4. L-Glutamate:ammonia ligase (ADP-forming), EC 6.3.1.2
   ATP + NH3 + L-Glutamate -> ADP + Phosphate + L-Glutamine + H+  (cytosol)
   Genes: KAI4452165.1 or KAI4445674.1 or KAI4452174.1 or KAI4452172.1 or KAI4451872.1 or KAI4452173.1

5. L-aspartate:L-glutamine amido-ligase (AMP-forming), EC 6.3.5.4
   L-Glutamine + H2O + ATP + L-Aspartate -> L-Asparagine + PPi + AMP + L-Glutamate + 2 H+  (cytosol)
   Genes: KAI4452176.1 or KAI4446887.1

6. L-Glutamate:NADP+ oxidoreductase (deaminating), EC 1.4.1.3, 1.4.1.4
   H2O + NADP + L-Glutamate <-> NADPH + NH3 + 2-Oxoglutarate + H+  (cytosol)
   Genes: KAI4447864.1 or KAI4448632.1 or KAI4452169.1 or KAI4452168.1 or KAI4452170.1 or KAI4451675.1

7. L-Glutamate:NADP+ oxidoreductase (transaminating), EC 1.4.1.13
   NADP + 2 L-Glutamate <-> NADPH + 2-Oxoglutarate + L-Glutamine + H+  (cytosol)
   Genes: KAI4447864.1 or KAI4448632.1 or KAI4452169.1 or KAI4452168.1 or KAI4452170.1

8. L-Glutamine amidohydrolase, EC 3.5.1.2, 3.5.1.38, 6.3.5.4
   H2O + L-Glutamine -> NH3 + L-Glutamate  (cytosol)
   Genes: KAI4452044.1 or KAI4448990.1 or KAI4452046.1 or KAI4452045.1 or KAI4448587.1 or KAI4452043.1

9. L-Aspartate:ammonia ligase (AMP-forming), EC 6.3.1.1, 6.3.5.4
   ATP + NH3 + L-Aspartate -> PPi + AMP + 2 H+ + L-Asparagine  (cytosol)
   Genes: KAI4446792.1

10. Carbon-dioxide:ammonia ligase (ADP-forming,carbamate-phosphorylating), EC 6.3.4.16, 6.3.4.16-
   H2O + 2 ATP + CO2 + NH3 -> Carbamoylphosphate + 2 ADP + Phosphate + 3 H+  (cytosol)
   Genes: KAI4451859.1 or KAI4451858.1

11. L-Citrulline:L-aspartate ligase (AMP-forming), EC 6.3.4.5
   Citrulline + ATP + L-Aspartate -> PPi + AMP + 2 H+ + L-Argininosuccinate  (cytosol)
   Genes: KAI4448032.1

12. 2-(Nomega-L-arginino)succinate arginine-lyase (fumarate-forming), EC 4.3.2.1
   L-Argininosuccinate <-> L-Arginine + Fumarate  (cytosol)
   Genes: KAI4445722.1

Subsystem: Alanine, aspartate and glutamate metabolism